KBase model GCF_000190575.1: genome-scale metabolic model of Phocaeicola salanitronis DSM 18170

The model has 956 reactions, 948 metabolites and 603 genes. Metabolites by compartment: cytosol 903, extracellular space 45.
The model file names no subsystems; reactions are grouped by the subsystem or pathway that their identifiers have in BiGG, VMH, KEGG or MetaCyc, so a group may be only a fragment of its pathway.

Subsystems (reactions, genes):
- Reactions with no subsystem: 213, 171
- Glycerophospholipid metabolism: 84, 10
- Purine metabolism: 50, 34
- Exchange and demand reactions: 48, 0
- Pyrimidine metabolism: 42, 36
- Transport: 31, 19
- Fatty acid biosynthesis: 30, 16
- Phenylalanine, tyrosine and tryptophan biosynthesis: 19, 17
- Lipopolysaccharide biosynthesis: 18, 9
- Glycine, serine and threonine metabolism: 17, 19
- Porphyrin and chlorophyll metabolism: 17, 1
- Arginine and proline metabolism: 16, 12
- Glycolysis / Gluconeogenesis: 14, 21
- Ubiquinone and other terpenoid-quinone biosynthesis: 14, 12
- Pentose and glucuronate interconversions: 14, 12
- Terpenoid backbone biosynthesis: 14, 9
- Folate biosynthesis: 13, 9
- Alanine, aspartate and glutamate metabolism: 13, 19
- Nicotinate and nicotinamide metabolism: 12, 12
- Cysteine and methionine metabolism: 11, 9
- Pantothenate and CoA biosynthesis: 11, 8
- Histidine metabolism: 10, 8
- Amino sugar and nucleotide sugar metabolism: 10, 12
- Pentose phosphate pathway: 10, 10
- Lipopolysaccharide Biosynthesis / Recycling: 10, 0
- Riboflavin metabolism: 9, 6
- Galactose metabolism: 9, 11
- Fructose and mannose metabolism: 8, 10
- Starch and sucrose metabolism: 8, 15
- Citrate cycle (TCA cycle): 8, 5
- Vitamin B6 metabolism: 8, 7
- One carbon pool by folate: 8, 5
- Valine, leucine and isoleucine biosynthesis: 8, 6
- Lysine biosynthesis: 8, 6
- Transport, Inner Membrane: 7, 9
- Streptomycin biosynthesis: 6, 6
- Oxidative Phosphorylation: 6, 8
- Inorganic Ion Transport and Metabolism: 6, 8
- Peptidoglycan biosynthesis: 5, 3
- Thiamine metabolism: 5, 4
- Propanoate metabolism: 5, 6
- Valine, leucine and isoleucine degradation: 5, 4
- Cofactor and Prosthetic Group Biosynthesis: 4, 5
- Alternate Carbon Metabolism: 4, 21
- Pyruvate metabolism: 4, 5
- Butanoate metabolism: 4, 8
- Methane metabolism: 3, 5
- Inositol phosphate metabolism: 3, 2
- Phosphonate and phosphinate metabolism: 3, 3
- Nitrogen metabolism: 3, 1
- D-Glutamine and D-glutamate metabolism: 3, 3
- Biotin metabolism: 3, 4
- Cysteine Metabolism: 2, 3
- Taurine and hypotaurine metabolism: 2, 2
- Transport, Vacuolar: 2, 1
- Carbon fixation in photosynthetic organisms: 2, 2
- superpathway of chorismate metabolism: 2, 1
- Citric Acid Cycle: 2, 2
- Glutathione metabolism: 2, 4
- D-Alanine metabolism: 2, 1
- aerobic respiration I (cytochrome c): 2, 4
- Glyoxylate and dicarboxylate metabolism: 2, 6
- Transport, extracellular: 2, 1
- beta-Alanine metabolism: 2, 2
- long-chain fatty acid activation: 2, 5
- Lipid A-core biosynthesis (E. coli K-12): 2, 0
- S-adenosyl-L-methionine cycle I: 1, 1
- spermine and spermidine degradation I: 1, 1
- Purine and Pyrimidine Biosynthesis: 1, 2
- Transport, periplasmatic: 1, 1
- superoxide radicals degradation: 1, 1
- Lysine degradation: 1, 0
- Oxidoreduction of electron transfer metabolites: 1, 10
- rubber biosynthesis: 1, 2
- ATP biosynthesis: 1, 5
- enterobacterial common antigen biosynthesis: 1, 1
- Benzoate degradation: 1, 3
- Central Metabolism: 1, 5
- Carbon fixation pathways in prokaryotes: 1, 2
- Glycerolipid metabolism: 1, 4
- Channel-type facilitator: 1, 2
- Nucleotide Metabolism: 1, 1
- Aminobenzoate degradation: 1, 2
- superpathway of histidine, purine, and pyrimidine biosynthesis: 1, 2
- Transport, Outer Membrane Porin: 1, 1
- sedoheptulose bisphosphate bypass: 1, 3
- superpathway of purine nucleotides de novo biosynthesis II: 1, 1
- Fatty acid activation: 1, 5
- Phenylalanine metabolism: 1, 2
- L-leucine degradation I: 1, 0
- L-isoleucine degradation I: 1, 0
- L-lysine biosynthesis I: 1, 0
- Sulfur metabolism: 1, 0
- Teichoic acid biosynthesis: 1, 0
- superpathway of (Kdo)2-lipid A biosynthesis: 1, 0
- Valine, leucine, and isoleucine metabolism: 1, 0
- 1,3-propanediol biosynthesis (engineered): 1, 0
- Toluene degradation: 1, 0
- Lipids: 1, 0
- Fatty acid synthesis: 1, 0

Biomass reaction GramNegativeBiomass auto biomass: 35.5403 H2O + 40.1102 ATP + 0.00309647 NAD + 0.00309647 NADP + 0.00309647 CoA + 0.00309647 FAD + 0.00309647 Pyridoxal phosphate + 0.00309647 S-Adenosyl-L-methionine + 0.219088 L-Glutamate + 0.00309647 Heme + 0.00309647 Mn2+ + 0.50987 Glycine + 0.00309647 Zn2+ + 0.427934 L-Alanine + 0.135407 GTP + 0.285438 L-Lysine + 0.200831 L-Aspartate + 0.00309647 GSH + 0.00309647 Sulfate + 0.246697 L-Arginine + 0.0841036 CTP + 0.219088 L-Glutamine + 0.179456 L-Serine + 0.00309647 TPP + 0.00309647 Cu2+ + 0.127801 L-Methionine + 0.0908319 UTP + 0.00309647 Ca2+ + 0.0472019 L-Tryptophan + 0.154519 L-Phenylalanine + 0.120677 L-Tyrosine + 0.0761465 L-Cysteine + 0.00309647 Tetrahydrofolate + 0.00309647 Cl- + 0.375389 L-Leucine + 0.0171427 dATP + 0.00309647 Putrescine + 0.0792636 L-Histidine + 0.184355 L-Proline + 0.200831 L-Asparagine + 0.00309647 Co2+ + 0.352233 L-Valine + 0.211073 L-Threonine + 0.00309647 Calomide + 0.00309647 10-Formyltetrahydrofolate + 0.00309647 K+ + 0.00309647 Riboflavin + 0.0148998 dGTP + 0.00309647 Mg + 0.00309647 Spermidine + 0.241799 L-Isoleucine + 0.00309647 5-Methyltetrahydrofolate + 0.0148998 dCTP + 0.0171427 TTP + 0.00309647 Siroheme + 0.0250106 Bactoprenyl diphosphate + 0.00309647 Fe2+ + 0.00309647 fe3 + 0.00309647 ACP + 0.00309647 2-Demethylmenaquinone 8 + 0.0250106 core oligosaccharide lipid A + 0.00309647 Menaquinone 8 + 0.010648 phosphatidylethanolamine dioctadecanoyl + 0.010648 Phosphatidylglycerol dioctadecanoyl + 0.00309647 Ubiquinone-8 + 0.0250106 Peptidoglycan polymer (n subunits) + 0.010648 Diisoheptadecanoylphosphatidylethanolamine + 0.010648 Dianteisoheptadecanoylphosphatidylethanolamine + 0.010648 Diisoheptadecanoylphosphatidylglycerol + 0.010648 Dianteisoheptadecanoylphosphatidylglycerol + 0.010648 Stearoylcardiolipin (B. subtilis) + 0.010648 Isoheptadecanoylcardiolipin (B. subtilis) + 0.010648 Anteisoheptadecanoylcardiolipin (B. subtilis) + Protein biosynthesis + DNA replication + RNA transcription => 40 ADP + 39.9969 Phosphate + 0.484603 PPi + 40 H+ + 0.00309647 Dimethylbenzimidazole + 0.00309647 Cobinamide + Biomass + 0.00309647 apo-ACP + 0.0250106 Peptidoglycan polymer (n-1 subunits)